One subsystem of Path2Models BMID000000140840, a genome-scale metabolic model of Helicobacter pylori (strain G27): 7 reactions and 4 genes.
The model assigns no subsystems; reactions are grouped by the KEGG pathway of their KEGG reaction, so a group may be only a fragment of its pathway. Arrows are two-way because the pipeline did not curate directions.

1. R07765, EC 1.3.1.93
   H(+) + NADH(2-) + (2E)-Octadecenoyl-[acp] <-> Octadecanoyl-[acyl-carrier protein] + NAD(+)  (intracellular)
   Genes: HPG27_179
   KEGG R07765

2. R07764, EC 4.2.1.134
   H2O + (2E)-Octadecenoyl-[acp] <-> 3-Hydroxyoctadecanoyl-[acp]  (intracellular)
   Genes: HPG27_1321
   KEGG R07764

3. R07763, EC 1.1.1.100
   H(+) + 3-Oxostearoyl-[acp] + NADPH <-> 3-Hydroxyoctadecanoyl-[acp] + NADP(+)  (intracellular)
   Genes: HPG27_520
   KEGG R07763

4. R07759, EC 1.1.1.-, 1.1.1.211, 1.1.1.330
   H(+) + 3-oxooctadecanoyl-CoA(4-) + NADPH <-> 3-hydroxyoctadecanoyl-CoA(4-) + NADP(+)  (intracellular)
   Genes: HPG27_520
   KEGG R07759

5. R07762, EC 2.3.1.179, 2.3.1.199, 2.3.1.41
   CO(2) + 3-Oxostearoyl-[acp] + holo-[acyl-carrier protein] <-> carboxyacetyl-[acyl-carrier protein] + palmitoyl-[acyl-carrier protein]  (intracellular)
   Genes: HPG27_518
   KEGG R07762

6. Palmitoyl-CoA hydrolase, EC 3.1.2.2, 3.1.2.22
   H2O + palmitoyl-CoA <-> H(+) + palmitate + CoA  (intracellular)
   KEGG R01274

7. Stearoyl-CoA hydrolase, EC 3.1.2.2, 3.1.2.20
   H2O + stearoyl-CoA(4-) <-> H(+) + CoA + stearate  (intracellular)
   KEGG R08174

Subsystem: Biosynthesis of unsaturated fatty acids